Lactobacillus plantarum strain LZ227 (Tjmoutinho/Lactobacillus): Reactions with no subsystem (part 2 of 2)
Organism: Lactiplantibacillus plantarum
285 reactions and 250 genes.

reaction | equation | compartment | EC | gene rule | PMID
rxn05377_c: 12-methyl-3-hydroxy-tetra-decanoyl-ACP hydro-lyase | 12-methyl-3-hydroxy-tetra-decanoyl-ACP -> H2O + 12-methyl-trans-tetra-dec-2-enoyl-ACP | cytosol | 4.2.1.0 | - | -
rxn05437_c: 12-methyl-trans-tetra-dec-2-enoyl-ACP:NAD+ oxidoreductase (A-specific) | NADH + H+ + 12-methyl-trans-tetra-dec-2-enoyl-ACP -> NAD + 12-methyl-tetra-decanoyl-ACP | cytosol | 1.3.1.0 | 1590_._266_._peg_._1074 | -
rxn05379_c: 12-methyl-tetra-decanoyl-ACP:malonyl-[acyl-carrier-protein] C-acyltransferase (decarboxylating) | Malonyl-acyl-carrierprotein- + 12-methyl-tetra-decanoyl-ACP -> CO2 + ACP + 14-methyl-3-oxo-hexa-decanoyl-ACP | cytosol | 2.3.1.0 | (1590_._266_._peg_._1084 or 1590_._266_._peg_._1942) and 1590_._266_._peg_._1080 | -
rxn05380_c: 14-methyl-3-oxo-hexa-decanoyl-ACP:NADP+ oxidoreductase | NADPH + H+ + 14-methyl-3-oxo-hexa-decanoyl-ACP -> NADP + 14-methyl-3-hydroxy-hexa-decanoyl-ACP | cytosol | 1.1.1.0 | - | -
rxn05381_c: 14-methyl-3-hydroxy-hexa-decanoyl-ACP hydro-lyase | 14-methyl-3-hydroxy-hexa-decanoyl-ACP -> H2O + 14-methyl-trans-hexa-dec-2-enoyl-ACP | cytosol | 4.2.1.0 | - | -
rxn05438_c: 14-methyl-trans-hexa-dec-2-enoyl-ACP:NAD+ oxidoreductase (A-specific) | NADH + H+ + 14-methyl-trans-hexa-dec-2-enoyl-ACP -> NAD + 14-methyl-hexa-decanoyl-ACP | cytosol | 1.3.1.0 | 1590_._266_._peg_._1074 | -
rxn13783_c: DNA replication | -> DNA replication | cytosol | - | (1590_._266_._peg_._2449 or 1590_._266_._peg_._675) and 1590_._266_._peg_._1120 and 1590_._266_._peg_._1137 and 1590_._266_._peg_._1227 and 1590_._266_._peg_._1481 and 1590_._266_._peg_._1895 and 1590_._266_._peg_._1901 and 1590_._266_._peg_._2451 and 1590_._266_._peg_._2452 and 1590_._266_._peg_._2455 and 1590_._266_._peg_._2456 and 1590_._266_._peg_._601 and 1590_._266_._peg_._880 and 1590_._266_._peg_._887 and 1590_._266_._peg_._888 and 1590_._266_._peg_._897 and 1590_._266_._peg_._922 and 1590_._266_._peg_._930 and 1590_._266_._peg_._931 | -
rxn03046_c: ATP:guanidinoethyyl-methyl-phosphate phosphotransferase | ATP + Guanidinoethyl methyl phosphate <-> ADP + H+ + N'-Phosphoguanidinoethyl methyl phosphate | cytosol | 2.7.3.7 | 1590_._266_._peg_._1771 | -
rxn00771_c: ATP:D-ribose-5-phosphate 1-phosphotransferase | ATP + H+ + ribose-5-phosphate <-> ADP + Ribose 1,5-bisphosphate | cytosol | 2.7.1.18 | 1590_._266_._peg_._381 | -
rxn10225_c: isohexadecanoyl-phosphatidate cytidylyltransferase | CTP + 1,2-diisohexadecanoyl-sn-glycerol 3-phosphate <-> PPi + H+ + CDP-1,2-diisohexadecanoylglycerol | cytosol | 2.7.7.41 | 1590_._266_._peg_._739 | -
rxn03463_c: rxn03463 | CMP-N-acetylneuraminate + GT1a <-> CMP + H+ + GQ1 | cytosol | 2.4.99.8 | 1590_._266_._peg_._1149 | -
rxn00816_c: Lactose galactohydrolase | H2O + LACT <-> D-Glucose + Galactose | cytosol | 3.2.1.108, 3.2.1.23 | 1590_._266_._peg_._2573 or 1590_._266_._peg_._2589 or 1590_._266_._peg_._2572 or 1590_._266_._peg_._2589 | -
rxn08934_c: Maltodextrin glucosidase (maltopentaose) | H2O + Maltopentaose <-> D-Glucose + Maltotetraose | cytosol | - | 1590_._266_._peg_._2269 or 1590_._266_._peg_._2272 or 1590_._266_._peg_._2288 | -
rxn08935_c: Maltodextrin glucosidase (maltohexaose) | H2O + Maltohexaose <-> D-Glucose + Maltopentaose | cytosol | - | 1590_._266_._peg_._2269 or 1590_._266_._peg_._2272 or 1590_._266_._peg_._2288 | -
rxn08933_c: Maltodextrin glucosidase (maltotetraose) | H2O + Maltotetraose <-> D-Glucose + Amylotriose | cytosol | - | 1590_._266_._peg_._2269 or 1590_._266_._peg_._2272 or 1590_._266_._peg_._2288 | -
rxn00223_c: D-glucose aldose-ketose-isomerase | D-Glucose <-> D-Fructose | cytosol | 5.3.1.5 | 1590_._266_._peg_._269 | -
rxn00547_c: ATP:D-fructose 6-phosphotransferase | ATP + D-Fructose <-> ADP + H+ + D-fructose-6-phosphate | cytosol | 2.7.1.1, 2.7.1.4 | 1590_._266_._peg_._2277 or 1590_._266_._peg_._2787 | -
rxn00557_c: ITP:D-fructose-6-phosphate 1-phosphotransferase | ITP + D-fructose-6-phosphate <-> H+ + IDP + D-fructose-1,6-bisphosphate | cytosol | 2.7.1.11 | 1590_._266_._peg_._1352 or 1590_._266_._peg_._1596 | -
rxn00556_c: UTP:D-fructose-6-phosphate 1-phosphotransferase | UTP + D-fructose-6-phosphate <-> UDP + H+ + D-fructose-1,6-bisphosphate | cytosol | 2.7.1.11 | 1590_._266_._peg_._1352 or 1590_._266_._peg_._1596 | -
rxn04043_c: ADP:D-fructose-6-phosphate 1-phosphotransferase | ADP + D-fructose-6-phosphate <-> AMP + 2 H+ + D-fructose-1,6-bisphosphate | cytosol | 2.7.1.146 | 1590_._266_._peg_._2483 or 1590_._266_._peg_._495 | -
rxn00554_c: CTP:D-fructose-6-phosphate 1-phosphotransferase | CTP + D-fructose-6-phosphate <-> H+ + CDP + D-fructose-1,6-bisphosphate | cytosol | 2.7.1.11 | 1590_._266_._peg_._1352 or 1590_._266_._peg_._1596 | -
rxn00546_c: D-Mannitol-1-phosphate:NAD+ 5-oxidoreductase | NAD + D-mannitol-1-phosphate <-> NADH + H+ + D-fructose-6-phosphate | cytosol | 1.1.1.17 | 1590_._266_._peg_._2227 or 1590_._266_._peg_._2227 | -
rxn00559_c: D-mannose-6-phosphate aldose-ketose-isomerase | D-mannose-6-phosphate <-> D-fructose-6-phosphate | cytosol | 5.3.1.8 | 1590_._266_._peg_._378 | -
rxn00558_c: D-glucose-6-phosphate aldose-ketose-isomerase | D-glucose-6-phosphate <-> D-fructose-6-phosphate | cytosol | 5.3.1.9 | 1590_._266_._peg_._269 | -
rxn08936_c: Maltodextrin glucosidase (maltoheptaose) | H2O + Maltoheptaose <-> D-Glucose + Maltohexaose | cytosol | - | 1590_._266_._peg_._2269 or 1590_._266_._peg_._2272 or 1590_._266_._peg_._2288 | -
rxn03462_c: Gal-beta1->3GalNAc-beta1->4Gal-beta1->4Glc-beta1->1'Cer galactohydrolase | H2O + GA1 <-> Galactose + GA2 | cytosol | 3.2.1.23 | 1590_._266_._peg_._2589 | -
rxn05814_c: ATP:nucleoside-phosphate phosphotransferase | ATP + Nucleoside phosphate <-> ADP + NDP | cytosol | 2.7.4.4 | 1590_._266_._peg_._1140 | -
rxn00953_c: L-Serine hydro-lyase (adding homocysteine) | L-Serine + Homocysteine <-> H2O + Cystathionine | cytosol | 4.2.1.22 | 1590_._266_._peg_._2216 or 1590_._266_._peg_._2216 | -
rxn08308_c: CDP-diacylglycerol synthetase (n-C14:1) | CTP + 1,2-ditetradec-7-enoyl-sn-glycerol 3-phosphate <-> PPi + H+ + CDP-1,2-ditetradec-7-enoylglycerol | cytosol | 2.7.7.41 | 1590_._266_._peg_._739 | -
rxn08971_c: NADH dehydrogenase (menaquinone-8 & 0 protons) | NADH + H+ + Menaquinone 8 -> NAD + Menaquinol 8 | cytosol | 1.6.5.3 | 1590_._266_._peg_._2160 or 1590_._266_._peg_._2981 or 1590_._266_._peg_._2991 | -
rxn08976_c: quinone reductase | NADH + H+ + 2-Demethylmenaquinone 8 <-> NAD + 2-Demethylmenaquinol 8 | cytosol | 1.6.5.2, 1.6.5.3 | 1590_._266_._peg_._2160 or 1590_._266_._peg_._2981 or 1590_._266_._peg_._2991 | -
rxn03185_c: rxn03185 | CMP-N-acetylneuraminate + GD1a <-> CMP + H+ + GT1b | cytosol | 2.4.99.8 | 1590_._266_._peg_._1149 | -
rxn02687_c: rxn02687 | NAD + (R)-Mandelate <-> NADH + H+ + Benzoylformate | cytosol | 1.1.1.379, 1.2.1.- | 1590_._266_._peg_._209 | -
rxn02703_c: ATP:sedoheptulose 1-phosphotransferase | ATP + Volemulose <-> ADP + Sedoheptulose 1-phosphate | cytosol | 2.7.1.3 | 1590_._266_._peg_._1711 | -
rxn08521_c: reduced-riboflavin:NAD+ oxidoreductase | NADH + 2 H+ + Riboflavin <-> NAD + Reduced riboflavin | cytosol | 1.5.1.30, 1.5.1.41 | 1590_._266_._peg_._1152 | -
rxn02113_c: 2-Acetolactate carboxy-lyase | H+ + ALCTT -> CO2 + ACTN | cytosol | 4.1.1.5 | 1590_._266_._peg_._759 | -
rxn10060_c: NAD kinase (dTTP) | NAD + TTP <-> NADP + H+ + dTDP | cytosol | 2.7.1.23 | 1590_._266_._peg_._522 | -
rxn12638_c: methionyl aminopeptidase | H2O + gly-pro-L -> Glycine + L-Proline | cytosol | - | 1590_._266_._peg_._2215 or 1590_._266_._peg_._1156 | -
rxn10222_c: isotetradecanoyl-phosphatidate cytidylyltransferase | CTP + 1,2-diisotetradecanoyl-sn-glycerol 3-phosphate <-> PPi + H+ + CDP-1,2-diisotetradecanoylglycerol | cytosol | 2.7.7.41 | 1590_._266_._peg_._739 | -
rxn08792_c: lactate oxidation | L-Lactate + Ubiquinone-8 -> Pyruvate + Ubiquinol-8 | cytosol | 1.1.2.3 | 1590_._266_._peg_._1419 or 1590_._266_._peg_._1523 or 1590_._266_._peg_._1984 or 1590_._266_._peg_._2128 or 1590_._266_._peg_._3381 or 1590_._266_._peg_._408 | -
rxn02185_c: 2-Acetolactate pyruvate-lyase (carboxylating) | TPP + ALCTT <-> Pyruvate + 2-Hydroxyethyl-ThPP | cytosol | 2.2.1.6 | 1590_._266_._peg_._1601 | -
rxn03848_c: Biuret amidohydrolase | H2O + H+ + Biuret <-> CO2 + NH3 + Urea | cytosol | 3.5.1.84 | 1590_._266_._peg_._3023 or 1590_._266_._peg_._576 | -
rxn00798_c: D-ribose aldose-ketose-isomerase | D-Ribose <-> D-Ribulose | cytosol | 5.3.1.20 | 1590_._266_._peg_._1100 | -
rxn05450_c: 14-methyl-trans-pentadec-2-enoyl-ACP:NAD+ oxidoreductase (A-specific) | NADH + H+ + 14-methyl-trans-pentadec-2-enoyl-ACP -> NAD + 14-methyl-pentadecanoyl-ACP | cytosol | 1.3.1.0 | 1590_._266_._peg_._1074 | -
rxn03406_c: Undecaprenyl-diphospho-N-acetylmuramoyl-(N-acetylglucosamine)- | ATP + NH3 + Undecaprenyl-diphospho-N-acetylmuramoyl-(N-acetylglucosamine)-L-alanyl-D-glutamyl-L-lysyl-D-alanyl-D-alanine -> ADP + Phosphate + H+ + Undecaprenyl-diphospho-N-acetylmuramoyl-(N-acetylglucosamine)-L-alanyl-D-glutaminyl-L-lysyl-D-alanyl-D-alanine | cytosol | 6.3.1.2 | 1590_._266_._peg_._1168 | -
rxn05448_c: 10-methyl-trans-undec-2-enoyl-ACP:NAD+ oxidoreductase (A-specific) | NADH + H+ + 10-methyl-trans-undec-2-enoyl-ACP -> NAD + 10-methyl-undecanoyl-ACP | cytosol | 1.3.1.0 | 1590_._266_._peg_._1074 | -
rxn05425_c: 10-methyl-undecanoyl-ACP:malonyl-[acyl-carrier-protein] C-acyltransferase (decarboxylating) | Malonyl-acyl-carrierprotein- + 10-methyl-undecanoyl-ACP -> CO2 + ACP + 12-methyl-3-oxo-tridecanoyl-ACP | cytosol | 2.3.1.0 | (1590_._266_._peg_._1084 or 1590_._266_._peg_._1942) and 1590_._266_._peg_._1080 | -
rxn05446_c: 6-methyl-trans-hept-2-enoyl-ACP:NAD+ oxidoreductase (A-specific) | NADH + H+ + 6-methyl-trans-hept-2-enoyl-ACP -> NAD + 6-methyl-heptanoyl-ACP | cytosol | 1.3.1.0 | 1590_._266_._peg_._1074 | -
rxn05417_c: 6-methyl-heptanoyl-ACP:malonyl-[acyl-carrier-protein] C-acyltransferase (decarboxylating) | Malonyl-acyl-carrierprotein- + 6-methyl-heptanoyl-ACP -> CO2 + ACP + 8-methyl-3-oxo-nonanoyl-ACP | cytosol | 2.3.1.0 | (1590_._266_._peg_._1084 or 1590_._266_._peg_._1942) and 1590_._266_._peg_._1080 | -
rxn09562_c: guanylate kinase (GMP:dATP) | H+ + dATP + GMP <-> GDP + dADP | cytosol | - | 1590_._266_._peg_._1140 | -
rxn03282_c: rxn03282 | NAD + 5beta-Cholestane-3alpha,7alpha,26-triol <-> NADH + H+ + 3alpha,7alpha-Dihydroxy-5beta-cholestan-26-al | cytosol | 1.1.1.1 | 1590_._266_._peg_._1090 or 1590_._266_._peg_._2146 or 1590_._266_._peg_._2481 or 1590_._266_._peg_._2891 or 1590_._266_._peg_._3069 | -
rxn01259_c: Isomaltose 6-alpha-D-glucanohydrolase | H2O + Brachiose -> 2 D-Glucose | cytosol | 3.2.1.10 | 1590_._266_._peg_._2269 or 1590_._266_._peg_._2272 or 1590_._266_._peg_._2288 | -
rxn13784_c: RNA transcription | -> RNA transcription | cytosol | - | 1590_._266_._peg_._1121 and 1590_._266_._peg_._1557 and 1590_._266_._peg_._1589 and 1590_._266_._peg_._1590 and 1590_._266_._peg_._2404 and 1590_._266_._peg_._2405 and 1590_._266_._peg_._2458 and 1590_._266_._peg_._746 and 1590_._266_._peg_._806 | -
rxn11684_c: farnesyl-diphosphate:farnesyl-diphosphate farnesyltransferase (4,4'-diapophytoene forming) | 2 PPi + 2 H+ + Dehydrosqualene -> 2 Farnesyldiphosphate | cytosol | 2.5.1.96 | 1590_._266_._peg_._2758 | -
rxn02584_c: N-Methylhexanamide amidohydrolase | H2O + N-Methylhexanamide <-> Methanamine + Hexanoate | cytosol | 3.5.1.39 | 1590_._266_._peg_._449 | -
rxn08306_c: CDP-diacylglycerol synthetase (n-C12:0) | CTP + 1,2-didodecanoyl-sn-glycerol 3-phosphate <-> PPi + H+ + CDP-1,2-didodecanoylglycerol | cytosol | 2.7.7.41 | 1590_._266_._peg_._739 | -
rxn02379_c: alpha-D-Hexose 1-phosphate 1,6-phosphomutase | alpha-D-Hexose 1-phosphate <-> alpha-D-Hexose 6-phosphate | cytosol | 5.4.2.2 | 1590_._266_._peg_._2381 or 1590_._266_._peg_._2431 | -
rxn05735_c: aldehyde dehydrogenase (aminoacetaldehyde, NAD) | H2O + NAD + Aminoacetaldehyde -> NADH + Glycine + 2 H+ | cytosol | - | 1590_._266_._peg_._2397 | -
rxn12643_c: aminopeptidase | H2O + Ala-Leu -> L-Alanine + L-Leucine | cytosol | 3.4.13.18 | 1590_._266_._peg_._2215 or 1590_._266_._peg_._1156 | -
rxn10294_c: isotetradecanoyl-lipoteichoic acid synthesis (n=24), linked, unsubstituted | 24 CDPglycerol + Diglucosyl-1,2 diisotetradecanoylglycerol <-> 24 CMP + 24 H+ + Isotetradecanoyllipoteichoic acid (n=24), linked, unsubstituted | cytosol | 2.7.8.12 | 1590_._266_._peg_._2201 or 1590_._266_._peg_._2204 | -
rxn10321_c: isotetradecanoyl-lipoteichoic acid synthesis (n=24), unlinked, D-alanine substituted | 24 ATP + 24 D-Alanine + Isotetradecanoyllipoteichoic acid (n=24), linked, unsubstituted -> 24 PPi + 24 AMP + 48 H+ + Isotetradecanoyllipoteichoic acid (n=24), linked, D-alanine substituted | cytosol | - | 1590_._266_._peg_._769 | -
rxn10303_c: isotetradecanoyl-lipoteichoic acid synthesis (n=24), linked, glucose substituted | 24 UDP-glucose + Isotetradecanoyllipoteichoic acid (n=24), linked, unsubstituted <-> 24 UDP + Isotetradecanoyllipoteichoic acid (n=24), linked, glucose substituted | cytosol | 2.4.1.52 | 1590_._266_._peg_._1367 or 1590_._266_._peg_._1368 or 1590_._266_._peg_._1369 or 1590_._266_._peg_._1370 or 1590_._266_._peg_._1375 | -
rxn05872_c: Secondary_alcohol:NAD+ oxidoreductase | NAD + Secondary alcohol <-> NADH + H+ + Ketone | cytosol | 1.1.1.1 | 1590_._266_._peg_._1090 or 1590_._266_._peg_._2146 or 1590_._266_._peg_._2481 or 1590_._266_._peg_._2891 or 1590_._266_._peg_._3069 | -
rxn13782_c: Protein biosynthesis | -> Protein biosynthesis | cytosol | - | (1590_._266_._peg_._1020 or 1590_._266_._peg_._1649) and (1590_._266_._peg_._1179 or 1590_._266_._peg_._1918) and (1590_._266_._peg_._1569 or 1590_._266_._peg_._528) and (1590_._266_._peg_._1595 or 1590_._266_._peg_._2024) and 1590_._266_._peg_._1112 and 1590_._266_._peg_._1116 and 1590_._266_._peg_._1128 and 1590_._266_._peg_._1136 and 1590_._266_._peg_._1157 and 1590_._266_._peg_._1159 and 1590_._266_._peg_._1188 and 1590_._266_._peg_._1189 and 1590_._266_._peg_._1223 and 1590_._266_._peg_._1224 and 1590_._266_._peg_._1226 and 1590_._266_._peg_._1307 and 1590_._266_._peg_._1363 and 1590_._266_._peg_._1476 and 1590_._266_._peg_._1477 and 1590_._266_._peg_._1478 and 1590_._266_._peg_._1543 and 1590_._266_._peg_._1544 and 1590_._266_._peg_._1556 and 1590_._266_._peg_._1558 and 1590_._266_._peg_._1559 and 1590_._266_._peg_._1563 and 1590_._266_._peg_._1564 and 1590_._266_._peg_._1565 and 1590_._266_._peg_._1566 and 1590_._266_._peg_._1567 and 1590_._266_._peg_._1568 and 1590_._266_._peg_._1570 and 1590_._266_._peg_._1571 and 1590_._266_._peg_._1572 and 1590_._266_._peg_._1573 and 1590_._266_._peg_._1574 and 1590_._266_._peg_._1575 and 1590_._266_._peg_._1576 and 1590_._266_._peg_._1577 and 1590_._266_._peg_._1578 and 1590_._266_._peg_._1579 and 1590_._266_._peg_._1580 and 1590_._266_._peg_._1581 and 1590_._266_._peg_._1582 and 1590_._266_._peg_._1583 and 1590_._266_._peg_._1586 and 1590_._266_._peg_._1587 and 1590_._266_._peg_._1912 and 1590_._266_._peg_._1913 and 1590_._266_._peg_._1923 and 1590_._266_._peg_._1924 and 1590_._266_._peg_._1972 and 1590_._266_._peg_._1977 and 1590_._266_._peg_._2014 and 1590_._266_._peg_._2055 and 1590_._266_._peg_._2070 and 1590_._266_._peg_._2446 and 1590_._266_._peg_._2448 and 1590_._266_._peg_._2450 and 1590_._266_._peg_._2457 and 1590_._266_._peg_._423 and 1590_._266_._peg_._431 and 1590_._266_._peg_._471 and 1590_._266_._peg_._5 and 1590_._266_._peg_._553 and 1590_._266_._peg_._602 and 1590_._266_._peg_._603 and 1590_._266_._peg_._734 and 1590_._266_._peg_._787 and 1590_._266_._peg_._788 and 1590_._266_._peg_._795 and 1590_._266_._peg_._803 and 1590_._266_._peg_._804 | -
rxn05734_c: aldehyde dehydrogenase (glyoxylate, NAD) | H2O + NAD + Glyoxalate <-> NADH + 2 H+ + Oxalate | cytosol | - | 1590_._266_._peg_._2397 | -
rxn08310_c: CDP-diacylglycerol synthetase (n-C16:1) | CTP + 1,2-dihexadec-9-enoyl-sn-glycerol 3-phosphate <-> PPi + H+ + CDP-1,2-dihexadec-9-enoylglycerol | cytosol | 2.7.7.41 | 1590_._266_._peg_._739 | -
rxn10224_c: anteisopentadecanoyl-phosphatidate cytidylyltransferase | CTP + 1,2-dianteisopentadecanoyl-sn-glycerol 3-phosphate <-> PPi + H+ + CDP-1,2-dianteisopentadecanoylglycerol | cytosol | 2.7.7.41 | 1590_._266_._peg_._739 | -
rxn09989_c: Maltodextrin glucosidase (dextrin) | 5 H2O + Dextrin -> 6 D-Glucose | cytosol | - | 1590_._266_._peg_._2269 or 1590_._266_._peg_._2272 or 1590_._266_._peg_._2288 | -
rxn02737_c: UDPglucosamine 4-epimerase | UDP-glucosamine <-> UDP-galactosamine | cytosol | 5.1.3.16 | 1590_._266_._peg_._1891 or 1590_._266_._peg_._2575 or 1590_._266_._peg_._622 | -
rxn08025_c: Arbutin 6-phosphate glucohydrolase | H2O + Arbutin-6P <-> D-glucose-6-phosphate + Quinol | cytosol | 3.2.1.86 | 1590_._266_._peg_._1298 or 1590_._266_._peg_._2542 or 1590_._266_._peg_._2543 or 1590_._266_._peg_._2546 or 1590_._266_._peg_._2941 or 1590_._266_._peg_._31 or 1590_._266_._peg_._32 or 1590_._266_._peg_._3300 | -
rxn04020_c: trehalose 6-phosphate:phosphate b-D-glucosyltransferase | Phosphate + Trehalose 6-phosphate <-> D-glucose-6-phosphate + beta-D-Glucose 1-phosphate | cytosol | 2.4.1.216 | 1590_._266_._peg_._2430 | -
rxn09992_c: 6-phospho-beta-glucosidase | H2O + Salicin-6P -> D-glucose-6-phosphate + Saligenin | cytosol | - | 1590_._266_._peg_._1298 or 1590_._266_._peg_._2542 or 1590_._266_._peg_._2543 or 1590_._266_._peg_._2546 or 1590_._266_._peg_._2941 or 1590_._266_._peg_._31 or 1590_._266_._peg_._32 or 1590_._266_._peg_._3300 | -
rxn00265_c: citrate oxaloacetate-lyase (forming acetate from the pro-S carboxymethyl group of citrate) | Citrate <-> Acetate + Oxaloacetate | cytosol | 4.1.3.6 | 1590_._266_._peg_._1517 or 1590_._266_._peg_._1516 or 1590_._266_._peg_._1518 | -
rxn01754_c: ATP:erythritol 4-phosphotransferase | ATP + Phycite <-> ADP + D-Erythritol 4-phosphate | cytosol | 2.7.1.27 | 1590_._266_._peg_._1778 or 1590_._266_._peg_._2109 | -
rxn05460_c: 3-Oxooctodecanoyl-ACP:malonyl-[acyl-carrier-protein] C-acyltransferase (decarboxylating) | hexadecanoyl-acp + Malonyl-acyl-carrierprotein- -> CO2 + ACP + 3-Oxooctodecanoyl-ACP | cytosol | 2.3.1.0 | (1590_._266_._peg_._1084 or 1590_._266_._peg_._1942) and 1590_._266_._peg_._1080 | -
rxn04132_c: rxn04132 | H2O + 5-Hydroxyisourate -> CO2 + H+ + (R)-Allantoin | cytosol | - | - | -
rxn08793_c: L-Lactate dehydrogenase (menaquinone) | L-Lactate + Menaquinone 8 -> Pyruvate + Menaquinol 8 | cytosol | 1.1.2.3 | 1590_._266_._peg_._1419 or 1590_._266_._peg_._1523 or 1590_._266_._peg_._1984 or 1590_._266_._peg_._2128 or 1590_._266_._peg_._3381 or 1590_._266_._peg_._408 | -
rxn03378_c: Se-Adenosylselenohomocysteine hydrolase | H2O + Se-Adenosylselenohomocysteine <-> Adenosine + Selenohomocysteine | cytosol | 3.3.1.1 | 1590_._266_._peg_._1097 | -
rxn03380_c: L-Serine hydro-lyase (adding homocysteine) | L-Serine + Selenohomocysteine <-> H2O + Selenocystathionine | cytosol | 4.2.1.22 | 1590_._266_._peg_._2216 | -
rxn10296_c: anteisopentadecanoyl-lipoteichoic acid synthesis (n=24), linked, unsubstituted | 24 CDPglycerol + Diglucosyl-1,2 dianteisopentadecanoylglycerol <-> 24 CMP + 24 H+ + Anteisopentadecanoyllipoteichoic acid (n=24), linked, unsubstituted | cytosol | 2.7.8.12 | 1590_._266_._peg_._2201 or 1590_._266_._peg_._2204 | -
rxn10305_c: anteisopentadecanoyl-lipoteichoic acid synthesis (n=24), linked, glucose substituted | 24 UDP-glucose + Anteisopentadecanoyllipoteichoic acid (n=24), linked, unsubstituted <-> 24 UDP + Anteisopentadecanoyllipoteichoic acid (n=24), linked, glucose substituted | cytosol | 2.4.1.52 | 1590_._266_._peg_._1367 or 1590_._266_._peg_._1368 or 1590_._266_._peg_._1369 or 1590_._266_._peg_._1370 or 1590_._266_._peg_._1375 | -
rxn10323_c: anteisopentadecanoyl-lipoteichoic acid synthesis (n=24), unlinked, D-alanine substituted | 24 ATP + 24 D-Alanine + Anteisopentadecanoyllipoteichoic acid (n=24), linked, unsubstituted -> 24 PPi + 24 AMP + 47 H+ + Anteisopentadecanoyllipoteichoic acid (n=24), linked, D-alanine substituted | cytosol | - | 1590_._266_._peg_._769 | -
rxn06197_c: ATP:protein-L-histidine N(pi)-phosphotransferase | ATP + Protein histidine <-> ADP + H+ + Protein N-pros-phosphohistidine | cytosol | 2.7.13.1 | 1590_._266_._peg_._2163 or 1590_._266_._peg_._2253 or 1590_._266_._peg_._503 | -
rxn08312_c: CDP-diacylglycerol synthetase (n-C18:1) | CTP + 1,2-dioctadec-11-enoyl-sn-glycerol 3-phosphate <-> PPi + H+ + CDP-1,2-dioctadec-11-enoylglycerol | cytosol | 2.7.7.41 | 1590_._266_._peg_._739 | -
rxn06750_c: rxn06750 | CMP-N-acetylneuraminate + GM2 <-> CMP + H+ + GD2 | cytosol | 2.4.99.8 | 1590_._266_._peg_._1149 | -
rxn08309_c: CDP-diacylglycerol synthetase (n-C16:0) | CTP + 1,2-dihexadecanoyl-sn-glycerol 3-phosphate <-> PPi + H+ + CDP-1,2-dihexadecanoylglycerol | cytosol | 2.7.7.41 | 1590_._266_._peg_._739 | -
rxn03892_c: PPTT | Isopentenyldiphosphate + pendp -> PPi + H+ + all-trans-Hexaprenyl diphosphate | cytosol | 2.5.1.-, 2.5.1.33 | (1590_._266_._peg_._1488 or 1590_._266_._peg_._1555) or 1590_._266_._peg_._1554 | -
rxn03891_c: trans-hexaprenyltranstransferase | Isopentenyldiphosphate + all-trans-Hexaprenyl diphosphate -> PPi + H+ + all-trans-Heptaprenyl diphosphate | cytosol | 2.5.1.-, 2.5.1.30 | (1590_._266_._peg_._1488 or 1590_._266_._peg_._1555) and 1590_._266_._peg_._1554 | -
rxn12008_c: rxn12008 | Isopentenyldiphosphate + all-trans-Heptaprenyl diphosphate -> PPi + H+ + Farnesylfarnesylgeraniol | cytosol | 2.5.1.- | - | -
rxn05445_c: 4-methyl-trans-pent-2-enoyl-ACP:NAD+ oxidoreductase (A-specific) | NADH + H+ + 4-methyl-trans-pent-2-enoyl-ACP -> NAD + 4-methyl-pentanoyl-ACP | cytosol | 1.3.1.0 | 1590_._266_._peg_._1074 | -
rxn05413_c: 4-methyl-pentanoyl-ACP:malonyl-[acyl-carrier-protein] C-acyltransferase (decarboxylating) | Malonyl-acyl-carrierprotein- + 4-methyl-pentanoyl-ACP -> CO2 + ACP + 6-methyl-3-oxo-heptanoyl-ACP | cytosol | 2.3.1.0 | (1590_._266_._peg_._1084 or 1590_._266_._peg_._1942) and 1590_._266_._peg_._1080 | -
rxn05449_c: 12-methyl-trans-tridec-2-enoyl-ACP:NAD+ oxidoreductase (A-specific) | NADH + H+ + 12-methyl-trans-tridec-2-enoyl-ACP -> NAD + 12-methyl-tridecanoyl-ACP | cytosol | 1.3.1.0 | 1590_._266_._peg_._1074 | -
rxn05429_c: 12-methyl-tridecanoyl-ACP:malonyl-[acyl-carrier-protein] C-acyltransferase (decarboxylating) | Malonyl-acyl-carrierprotein- + 12-methyl-tridecanoyl-ACP -> CO2 + ACP + 14-methyl-3-oxo-pentadecanoyl-ACP | cytosol | 2.3.1.0 | (1590_._266_._peg_._1084 or 1590_._266_._peg_._1942) and 1590_._266_._peg_._1080 | -
rxn06870_c: [Protein]-L-serine epimerase | Protein serine <-> [Protein]-D-serine | cytosol | 5.1.1.16 | 1590_._266_._peg_._479 | -
rxn00773_c: ADP:D-ribose-5-phosphate adenylyltransferase | ADP + ribose-5-phosphate <-> Phosphate + ADPribose | cytosol | 2.7.7.35 | 1590_._266_._peg_._1417 or 1590_._266_._peg_._2205 or 1590_._266_._peg_._3214 | -
rxn10295_c: isopentadecanoyl-lipoteichoic acid synthesis (n=24), linked, unsubstituted | 24 CDPglycerol + Diglucosyl-1,2 diisopentadecanoylglycerol <-> 24 CMP + 24 H+ + Isopentadecanoyllipoteichoic acid (n=24), linked, unsubstituted | cytosol | 2.7.8.12 | 1590_._266_._peg_._2201 or 1590_._266_._peg_._2204 | -
rxn10304_c: isopentadecanoyl-lipoteichoic acid synthesis (n=24), linked, glucose substituted | 24 UDP-glucose + Isopentadecanoyllipoteichoic acid (n=24), linked, unsubstituted <-> 24 UDP + Isopentadecanoyllipoteichoic acid (n=24), linked, glucose substituted | cytosol | 2.4.1.52 | 1590_._266_._peg_._1367 or 1590_._266_._peg_._1368 or 1590_._266_._peg_._1369 or 1590_._266_._peg_._1370 or 1590_._266_._peg_._1375 | -
rxn10322_c: isopentadecanoyl-lipoteichoic acid synthesis (n=24), unlinked, D-alanine substituted | 24 ATP + 24 D-Alanine + Isopentadecanoyllipoteichoic acid (n=24), linked, unsubstituted -> 24 PPi + 24 AMP + 48 H+ + Isopentadecanoyllipoteichoic acid (n=24), linked, D-alanine substituted | cytosol | - | 1590_._266_._peg_._769 | -
rxn06728_c: CMP-N-acetylneuraminate:alpha-N-acetylneuraminyl-2,3-beta-D-galactoside alpha-2,8-N-acetylneuraminyltransferase | CMP-N-acetylneuraminate + alpha-N-Acetylneuraminyl-2,3-beta-D-galactosyl-R <-> CMP + H+ + alpha-N-Acetylneuraminyl-2,8-alpha-N-acetylneuraminyl-2,3-beta-D- galactosyl-R | cytosol | 2.4.99.8 | 1590_._266_._peg_._1149 | -
rxn02391_c: Lysolecithin 2,3-acylmutase | 3-Lysolecithin <-> 2-Lysolecithin | cytosol | 5.4.1.1 | 1590_._266_._peg_._1792 | -
rxn06322_c: ADP:alpha-D-aldose-1-phosphate adenylyltransferase | ADP + beta-L-Aldose 1-phosphate <-> Phosphate + H+ + ADP-aldose | cytosol | 2.7.7.36 | 1590_._266_._peg_._1317 | -
rxn10223_c: isopentadecanoyl-phosphatidate cytidylyltransferase | CTP + 1,2-diisopentadecanoyl-sn-glycerol 3-phosphate <-> PPi + H+ + CDP-1,2-diisopentadecanoylglycerol | cytosol | 2.7.7.41 | 1590_._266_._peg_._739 | -
rxn01241_c: Dihydrolipoamide:NAD+ oxidoreductase | NAD + Dihydrolipoamide <-> NADH + H+ + Lipoamide | cytosol | 1.8.1.4 | 1590_._266_._peg_._580 | -
rxn00608_c: 6-phospho-beta-D-glucosyl-(1->4)-D-glucose 6-phosphoglucohydrolase | H2O + cellobiose 6-phoshate -> D-Glucose + D-glucose-6-phosphate | cytosol | 3.2.1.86 | (1590_._266_._peg_._1298 or 1590_._266_._peg_._2542 or 1590_._266_._peg_._2543 or 1590_._266_._peg_._2546 or 1590_._266_._peg_._2941 or 1590_._266_._peg_._31 or 1590_._266_._peg_._32 or 1590_._266_._peg_._3300) or (1590_._266_._peg_._1298 or 1590_._266_._peg_._2542 or 1590_._266_._peg_._2543 or 1590_._266_._peg_._2546 or 1590_._266_._peg_._2941 or 1590_._266_._peg_._31 or 1590_._266_._peg_._32 or 1590_._266_._peg_._3300) | -
rxn05447_c: 8-methyl-trans-non-2-enoyl-ACP:NAD+ oxidoreductase (A-specific) | NADH + H+ + 8-methyl-trans-non-2-enoyl-ACP -> NAD + 8-methyl-nonanoyl-ACP | cytosol | 1.3.1.0 | 1590_._266_._peg_._1074 | -
rxn05421_c: 8-methyl-nonanoyl-ACP:malonyl-[acyl-carrier-protein] C-acyltransferase (decarboxylating) | Malonyl-acyl-carrierprotein- + 8-methyl-nonanoyl-ACP -> CO2 + ACP + 10-methyl-3-oxo-undecanoyl-ACP | cytosol | 2.3.1.0 | (1590_._266_._peg_._1084 or 1590_._266_._peg_._1942) and 1590_._266_._peg_._1080 | -
rxn10290_c: myristoyl-lipoteichoic acid synthesis (n=24), linked, unsubstituted | 24 CDPglycerol + Diglucosyl-1,2 dimyristoylglycerol <-> 24 CMP + 24 H+ + Myristoyllipoteichoic acid (n=24), linked, unsubstituted | cytosol | 2.7.8.12 | 1590_._266_._peg_._2201 or 1590_._266_._peg_._2204 | -
rxn10317_c: myristoyl-lipoteichoic acid synthesis (n=24), unlinked, D-alanine substituted | 24 ATP + 24 D-Alanine + Myristoyllipoteichoic acid (n=24), linked, unsubstituted -> 24 PPi + 24 AMP + 50 H+ + Myristoyllipoteichoic acid (n=24), linked, D-alanine substituted | cytosol | - | 1590_._266_._peg_._769 | -
rxn10299_c: myristoyl-lipoteichoic acid synthesis (n=24), linked, glucose substituted | 24 UDP-glucose + Myristoyllipoteichoic acid (n=24), linked, unsubstituted <-> 24 UDP + Myristoyllipoteichoic acid (n=24), linked, glucose substituted | cytosol | 2.4.1.52 | 1590_._266_._peg_._1367 or 1590_._266_._peg_._1368 or 1590_._266_._peg_._1369 or 1590_._266_._peg_._1370 or 1590_._266_._peg_._1375 | -
rxn03409_c: Undecaprenyl-diphospho-N-acetylmuramoyl-(N-acetylglucosamine)- | ATP + NH3 + Undecaprenyl-diphospho-N-acetylmuramoyl--N-acetylglucosamine-L-ala-D-glu-meso-2-6-diaminopimeloyl-D-ala-D-ala -> ADP + Phosphate + H+ + Undecaprenyl-diphospho-N-acetylmuramoyl-(N-acetylglucosamine)-L-alanyl-D-glutaminyl-meso-2,6-diaminopimeloyl-D-alanyl-D-alanine | cytosol | 6.3.1.2 | 1590_._266_._peg_._1168 | -
rxn10192_c: CDP-glycerol:poly(glycerophosphate) glycerophosphotransferase | 45 CDPglycerol + N-Acetyl-beta-D-mannosaminyl-1,4-N-acetyl-D- glucosaminyldiphosphoundecaprenol <-> 45 CMP + 45 H+ + Prenol-45n teichoic acid | cytosol | 2.7.8.12 | 1590_._266_._peg_._2201 or 1590_._266_._peg_._2204 | -
rxn10193_c: Poly(glycerol-phosphate) alpha-glucosyltransferase | 45 UDP-glucose + Prenol-45n teichoic acid <-> 45 UDP + Prenol-45n teichoic acid-glucose substituted | cytosol | 2.4.1.52 | 1590_._266_._peg_._1367 or 1590_._266_._peg_._1368 or 1590_._266_._peg_._1369 or 1590_._266_._peg_._1370 or 1590_._266_._peg_._1375 | -
rxn10191_c: D-alanine-poly(phosphoribitol) ligase | 45 ATP + 45 D-Alanine + Prenol-45n teichoic acid -> 45 PPi + 45 AMP + 90 H+ + Prenol-45n teichoic acid-alanine substituted | cytosol | 6.1.1.13 | 1590_._266_._peg_._766 and 1590_._266_._peg_._767 and 1590_._266_._peg_._769 | -
rxn10052_c: adenylate kinase (Inorganic triphosphate) | AMP + Triphosphate <-> ADP + PPi | cytosol | - | 1590_._266_._peg_._1561 | -
rxn04133_c: rxn04133 | H2O + 5-Hydroxyisourate -> CO2 + H+ + Allantoin | cytosol | - | - | -
rxn10289_c: palmitoyl-lipoteichoic acid synthesis (n=24), linked, unsubstituted | 24 CDPglycerol + Diglucosyl-1,2 dipalmitoylglycerol <-> 24 CMP + 24 H+ + Palmitoyllipoteichoic acid (n=24), linked, unsubstituted | cytosol | 2.7.8.12 | 1590_._266_._peg_._2201 or 1590_._266_._peg_._2204 | -
rxn10298_c: palmitoyl-lipoteichoic acid synthesis (n=24), linked, glucose substituted | 24 UDP-glucose + Palmitoyllipoteichoic acid (n=24), linked, unsubstituted <-> 24 UDP + Palmitoyllipoteichoic acid (n=24), linked, glucose substituted | cytosol | 2.4.1.52 | 1590_._266_._peg_._1367 or 1590_._266_._peg_._1368 or 1590_._266_._peg_._1369 or 1590_._266_._peg_._1370 or 1590_._266_._peg_._1375 | -
rxn10316_c: palmitoyl-lipoteichoic acid synthesis (n=24), unlinked, D-alanine substituted | 24 ATP + 24 D-Alanine + Palmitoyllipoteichoic acid (n=24), linked, unsubstituted -> 24 PPi + 24 AMP + 48 H+ + Palmitoyllipoteichoic acid (n=24), linked, D-alanine substituted | cytosol | - | 1590_._266_._peg_._769 | -
rxn00231_c: Acetamide amidohydrolase | H2O + Acetamide -> NH3 + Acetate | cytosol | 3.5.1.4 | 1590_._266_._peg_._2071 | -
rxn09296_c: hydrogen peroxide reductase (thioredoxin) | H2O2 + trdrd -> 2 H2O + trdox | cytosol | 1.11.1.- | Thioredoxin or Thioredoxin or Thioredoxin or Thioredoxin | -
rxn05464_c: trans-Octodec-2-enoyl-ACP:NAD+ oxidoreductase (A-specific) | NADH + H+ + trans-Octodec-2-enoyl-ACP -> NAD + Octodecanoyl-ACP | cytosol | 1.3.1.0 | 1590_._266_._peg_._1074 | -
rxn06759_c: rxn06759 | CMP-N-acetylneuraminate + GM1 <-> CMP + H+ + GD1b | cytosol | 2.4.99.8 | 1590_._266_._peg_._1149 | -
rxn08307_c: CDP-diacylglycerol synthetase (n-C14:0) | CTP + 1,2-ditetradecanoyl-sn-glycerol 3-phosphate <-> PPi + H+ + CDP-1,2-ditetradecanoylglycerol | cytosol | 2.7.7.41 | 1590_._266_._peg_._739 | -
rxn00905_c: 2-dehydropantoate formaldehyde-lyase (3-methyl-2-oxobutanoate-forming) | 2-Dehydropantoate <-> Formaldehyde + 3-Methyl-2-oxobutanoate | cytosol | 2.1.2.11, 4.1.2.12 | 1590_._266_._peg_._84 | -
rxn03618_c: formaldehyde:NAD+ oxidoreductase (mycothiol-formylating) | NAD + Formaldehyde + Mycothiol <-> NADH + H+ + S-Formylmycothiol | cytosol | 1.2.1.-, 1.2.1.66 | 1590_._266_._peg_._209 | -
rxn11584_c: rxn11584 | H2O + Aryl dialkyl phosphate <-> H+ + Phenol + Dialkyl phosphate | cytosol | 3.1.8.1 | 1590_._266_._peg_._1889 | -
rxn12224_c: 2-octaprenyl-6-methoxyphenol hydroxylase | O2 + 2-Octaprenyl-6-methoxyphenol -> H2O + 2-Octaprenyl-6-methoxy-1,4-benzoquinone | cytosol | - | - | -
rxn00137_c: Adenosine 3',5'-bisphosphate 3'-phosphohydrolase | H2O + Adenosine 3-5-bisphosphate -> Phosphate + AMP | cytosol | 3.1.3.7 | - | -
rxn08843_c: Lysophospholipase L2 (2-acylglycerophosphoethanolamine, n-C18:0) | H+ + Glycerophosphoethanolamine + ocdca -> H2O + 2-Acyl-sn-glycero-3-phosphoethanolamine (n-C18:0) | cytosol | 3.1.1.5 | - | -
rxn09135_c: Phospholipase A1 (phosphatidylethanolamine, n-C18:0) (periplasm) | H+ + ocdca + 2-Acyl-sn-glycero-3-phosphoethanolamine (n-C18:0) -> H2O + phosphatidylethanolamine dioctadecanoyl | cytosol | 3.1.1.32 | - | -
rxn08815_c: Lysophospholipase L1 (2-acylglycerophosphoglycerol, n-C18:0) (periplasm) | H+ + ocdca + Glycerophosphoglycerol -> H2O + 1-Acyl-sn-glycero-3-phosphoglycerol octadecanoyl | cytosol | 3.1.1.5 | - | -
rxn09163_c: Phospholipase A2 (phosphatidylglycerol, n-C18:0) (periplasm) | H+ + ocdca + 1-Acyl-sn-glycero-3-phosphoglycerol octadecanoyl -> H2O + Phosphatidylglycerol dioctadecanoyl | cytosol | 3.1.1.4 | - | -
rxn10336_c: stearoyl-cardiolipin synthase | 2 Phosphatidylglycerol dioctadecanoyl -> Glycerol + Stearoylcardiolipin (B. subtilis) | cytosol | - | - | -
rxn12225_c: 2-octaprenylphenol hydroxylase | O2 + 2 2-Octaprenylphenol -> 2 2-Octaprenyl-6-hydroxyphenol | cytosol | - | - | -
rxn10197_c: TECA4S | H2O + 30 UDP-glucose + 30 UDP-N-acetyl-D-galactosamine -> 30 UDP + 30 H+ + 30 UMP + tcam | cytosol | - | - | -
rxn11944_c: Methyltransferase | S-Adenosyl-L-methionine + Tetrahydropteroyltri-L-glutamate -> S-Adenosyl-homocysteine + H+ + 5-Methyltetrahydropteroyltri-L-glutamate | cytosol | 2.1.1.- | 1590_._266_._peg_._1320 or 1590_._266_._peg_._917 | -
rxn06372_c: S-Adenosyl-L-methionine:unsaturated-phospholipid methyltransferase (methenylating) | S-Adenosyl-L-methionine + Phospholipid olefinic fatty acid <-> S-Adenosyl-homocysteine + H+ + Phospholipid methylene fatty acid | cytosol | 2.1.1.16 | 1590_._266_._peg_._2621 | -
rxn13661_c: S-adenosylmethione:2-demthylmenaquinone methyltransferase (menaquinone 7) | S-Adenosyl-homocysteine + H+ + Menaquinone 7 -> S-Adenosyl-L-methionine + 2dmmq7 | cytosol | - | - | -
rxn05267_c: 1,4-dihydroxy-2-naphthoate octaprenyltransferase | NADH + CO2 + PPi + H+ + 2dmmq7 -> NAD + 1-4-Dihydroxy-2-naphthoate + all-trans-Heptaprenyl diphosphate | cytosol | - | - | -
rxn12158_c: ADP:alpha-D-aldose-1-phosphate adenylyltransferase | ADP + Glucose-1-phosphate <-> Phosphate + ADPglucose | cytosol | 2.7.7.36 | 1590_._266_._peg_._1317 | -
rxn08615_c: glycogen synthase (ADPGlc) | ADPglucose + glycogen(n-1) <-> ADP + Glycogen | cytosol | 2.4.1.21 | 1590_._266_._peg_._2436 | -
rxn05740_c: 1,4-alpha-glucan-branching enzyme | Phosphate + Glycogen <-> Glucose-1-phosphate + glycogen(n-1) | cytosol | - | 1590_._266_._peg_._2435 | -
rxn06672_c: biotin-carboxyl-carrier-protein:carbon-dioxide ligase (ADP-forming) | ATP + H2CO3 + Holo-[carboxylase] <-> ADP + Phosphate + H+ + Carboxybiotin-carboxyl-carrier protein | cytosol | 6.3.4.14 | (1590_._266_._peg_._1077 or 1590_._266_._peg_._1940) and (1590_._266_._peg_._1760 or 1590_._266_._peg_._2138) | -
rxn06673_c: Acetyl-CoA:carbon-dioxide ligase (ADP-forming) | Acetyl-CoA + Carboxybiotin-carboxyl-carrier protein -> Malonyl-CoA + Holo-[carboxylase] | cytosol | 6.4.1.2 | (1590_._266_._peg_._1075 or 1590_._266_._peg_._1938) and (1590_._266_._peg_._1076 or 1590_._266_._peg_._1939) | -